Inositol phosphate metabolism in an organism or community that the file does not name
Subsystem of Salmonella_KBase_DEMETER (hzauzqy/Exogenous-Nutrients), a genome-scale metabolic model of an organism or community that the file does not name. It holds 3 reactions and 1 gene.

1. Myo-Inositol 1-Phosphatase (MI1PP), EC 3.1.3.25
   H2O + 1D-myo-inositol 1-phosphate(2-) → myo-inositol + phosphate  (cytosol)
   Genes: Salmonella_bongori_N268_08.fna_assembly.RAST.CDS.2701

2. Myo-Inositol 3-Phosphatase (MI3PP), EC 3.1.3.25
   H2O + 1D-myo-inositol 3-phosphate(2-) → myo-inositol + phosphate  (cytosol)
   Genes: Salmonella_bongori_N268_08.fna_assembly.RAST.CDS.2701

3. Myo-Inositol 4-Phosphatase (MI4PP), EC 3.1.3.25
   H2O + 1D-myo-inositol 4-phosphate(2-) → myo-inositol + phosphate  (cytosol)
   Genes: Salmonella_bongori_N268_08.fna_assembly.RAST.CDS.2701